SRR9274601.asm1 (Gibbons-Lab/2021_microbiome_course_data): ATP-driven transport
Organism: an organism or community that the file does not name
10 reactions and 7 genes.
The model file names no subsystems; reactions are grouped by the subsystem or pathway that their identifiers have in BiGG, VMH, KEGG or MetaCyc, so a group may be only a fragment of its pathway.

1. L-arginine transport via ABC system (ARGabc), EC 3.6.3.21
   L-Arginine [extracellular space] + ATP [cytosol] + H2O [cytosol] -> ADP [cytosol] + L-Arginine [cytosol] + H+ [cytosol] + Phosphate [cytosol]
   Genes: k141_111_4 or k141_287_44 or k141_64_153 or k141_7_116

2. L-asparagine transport via ABC system (ASNabc)
   L-Asparagine [extracellular space] + ATP [cytosol] + H2O [cytosol] -> ADP [cytosol] + L-Asparagine [cytosol] + H+ [cytosol] + Phosphate [cytosol]
   Genes: k141_111_4 or k141_64_153 or k141_7_116

3. Glycine transport via ABC system (GLYabc)
   ATP [cytosol] + Glycine [extracellular space] + H2O [cytosol] -> ADP [cytosol] + Glycine [cytosol] + H+ [cytosol] + Phosphate [cytosol]
   Genes: k141_111_4 or k141_64_153 or k141_7_116

4. L-lysine transport via ABC system (LYSabc), EC 3.6.3.21
   ATP [cytosol] + H2O [cytosol] + L-Lysine [extracellular space] -> ADP [cytosol] + H+ [cytosol] + L-Lysine [cytosol] + Phosphate [cytosol]
   Genes: k141_111_4 or k141_64_153 or k141_7_116

5. NAabc
   ATP [cytosol] + H2O [cytosol] + Sodium [extracellular space] -> ADP [cytosol] + H+ [cytosol] + Sodium [cytosol] + Phosphate [cytosol]
   Genes: k141_103_35 or k141_83_12

6. PHEabc
   ATP [cytosol] + H2O [cytosol] + L-Phenylalanine [extracellular space] -> ADP [cytosol] + H+ [cytosol] + L-Phenylalanine [cytosol] + Phosphate [cytosol]
   Genes: k141_111_4 or k141_64_153 or k141_7_116

7. L-serine transport via ABC system (SERabc)
   ATP [cytosol] + H2O [cytosol] + L-Serine [extracellular space] -> ADP [cytosol] + H+ [cytosol] + Phosphate [cytosol] + L-Serine [cytosol]
   Genes: k141_111_4 or k141_64_153 or k141_7_116

8. L-threonine transport via ABC system (THRabc)
   ATP [cytosol] + H2O [cytosol] + L-Threonine [extracellular space] -> ADP [cytosol] + H+ [cytosol] + Phosphate [cytosol] + L-Threonine [cytosol]
   Genes: k141_111_4 or k141_240_13 or k141_64_153 or k141_7_116

9. TRPabc
   ATP [cytosol] + H2O [cytosol] + L-Tryptophan [extracellular space] -> ADP [cytosol] + H+ [cytosol] + Phosphate [cytosol] + L-Tryptophan [cytosol]
   Genes: k141_111_4 or k141_64_153 or k141_7_116

10. TYRabc
   ATP [cytosol] + H2O [cytosol] + L-Tyrosine [extracellular space] -> ADP [cytosol] + H+ [cytosol] + Phosphate [cytosol] + L-Tyrosine [cytosol]
   Genes: k141_111_4 or k141_64_153 or k141_7_116

Genes: k141_111_4, k141_287_44, k141_64_153, k141_7_116, k141_103_35, k141_83_12, k141_240_13